Gut microbiome atlas model msp_1139: Galactose metabolism
Organism: [Clostridium] sp. CAG:389 (metagenomic species pangenome msp_1139)
14 reactions.
The model file names no subsystems; reactions are grouped by the subsystem or pathway that their identifiers have in BiGG, VMH, KEGG or MetaCyc, so a group may be only a fragment of its pathway.

- UDP-glucose <=> UDP-galactose in the cytosol. UDPglucose 4-epimerase (EC 5.1.3.2), no gene assigned.
- H2O + Galactosylglycerol => Glycerol + Galactose in the cytosol. Galactosylglycerol galactohydrolase (EC 3.2.1.22), no gene assigned.
- H2O + Galactinol => Galactose + L-Inositol in the cytosol. 1-alpha-D-Galactosyl-myo-inositol galactohydrolase (EC 3.2.1.22), no gene assigned.
- H2O + Epimelibiose => Galactose + D-Mannose in the cytosol. Epimelibiose galactohydrolase (EC 3.2.1.22), no gene assigned.
- H2O + Melibiitol => Galactose + Sorbitol in the cytosol. Melibiitol galactohydrolase (EC 3.2.1.22), no gene assigned.
- ATP + D-Tagatose 6-phosphate => ADP + D-Tagatose 1,6-biphosphate in the cytosol. ATP:D-tagatose-6-phosphate 1-phosphotransferase (EC 2.7.1.11, 2.7.1.144, 2.7.1.145, 2.7.1.56), no gene assigned.
- H2O + Stachyose => Galactose + Melitose in the cytosol. a-galactosidase (stachyose) (EC 3.2.1.22), no gene assigned.
- H2O + Melitose => Sucrose + Galactose in the cytosol. Raffinose galactohydrolase (EC 3.2.1.22), no gene assigned.
- H2O + Sucrose => D-Glucose + D-Fructose in the cytosol. alpha-D-Glucoside glucohydrolase (EC 3.2.1.20, 3.2.1.26, 3.2.1.48), no gene assigned.
- H2O + Melitose => D-Fructose + Melibiose in the cytosol. Raffinose fructohydrolase (EC 3.2.1.26), no gene assigned.
- H2O + Melibiose => D-Glucose + Galactose in the cytosol. alpha-D-Glucoside glucohydrolase (EC 3.2.1.20, 3.2.1.22), no gene assigned.
- H2O + Stachyose => D-Fructose + Manninotriose in the cytosol. Stachyose fructohydrolase (EC 3.2.1.26), no gene assigned.
- H2O + Manninotriose => Galactose + Melibiose in the cytosol. rxn03838 (EC 3.2.1.22), no gene assigned.
- H+ + N-Acetyl-D-chondrosamine + Protein N-pros-phosphohistidine => N-Acetyl-D-galactosamine 6-phosphate + Protein histidine in the cytosol. Protein-N(pai)-phosphohistidine:N-Acetyl-D-galactosamine (EC 2.7.1.69), no gene assigned.